Glycerophospholipid metabolism in an organism or community that the file does not name
Subsystem of KG4_re.fbamodel (YunliEricHsieh/IMIC), a genome-scale metabolic model of an organism or community that the file does not name. It holds 65 reactions and 9 genes.
The model file names no subsystems; reactions are grouped by the subsystem or pathway that their identifiers have in BiGG, VMH, KEGG or MetaCyc, so a group may be only a fragment of its pathway.

1. Lysophospholipase L1 (2-acylglycerophosphoethanolamine, n-C16:1) (periplasm) (rxn08807_c0), EC 3.1.1.5
   H2O + 1-Acyl-sn-glycero-3-phosphoethanolamine hexadec-9-enoyl <-> H+ + Glycerophosphoethanolamine + hexadecenoate  (cytosol)
   Genes: gene-HLX46_RS10320

2. Lysophospholipase L2 (2-acylglycerophosphoethanolamine, n-C12:0) (rxn08838_c0), EC 3.1.1.5
   H2O + 2-Acyl-sn-glycero-3-phosphoethanolamine dodecanoyl <-> H+ + Glycerophosphoethanolamine + ddca  (cytosol)
   Genes: gene-HLX46_RS10320

3. Lysophospholipase L2 (2-acylglycerophosphoethanolamine, n-C16:0) (rxn08841_c0), EC 3.1.1.5
   H2O + 2-Acyl-sn-glycero-3-phosphoethanolamine (n-C16:0) <-> H+ + Palmitate + Glycerophosphoethanolamine  (cytosol)
   Genes: gene-HLX46_RS10320

4. Lysophospholipase L1 (2-acylglycerophosphotidate, n-C16:0) (periplasm) (rxn08799_c0), EC 3.1.1.5
   H2O + 1-hexadecanoyl-sn-glycerol 3-phosphate <-> 2 H+ + Glycerol-3-phosphate + Palmitate  (cytosol)
   Genes: gene-HLX46_RS10320

5. sn-Glycerol-3-phosphate:NADP+ 2-oxidoreductase (rxn00612_c0), EC 1.1.1.94
   NADP + Glycerol-3-phosphate <-> NADPH + H+ + Glycerone-phosphate  (cytosol)
   Genes: gene-HLX46_RS11365

6. sn-Glycerol-3-phosphate:NAD+ 2-oxidoreductase (rxn00611_c0), EC 1.1.1.8, 1.1.1.94
   NAD + Glycerol-3-phosphate <-> NADH + H+ + Glycerone-phosphate  (cytosol)
   Genes: gene-HLX46_RS11365

7. Lysophospholipase L2 (2-acylglycerophosphotidate, n-C12:0) (rxn08817_c0), EC 3.1.1.5
   H2O + 2-dodecanoyl-sn-glycerol 3-phosphate <-> 2 H+ + Glycerol-3-phosphate + ddca  (cytosol)
   Genes: gene-HLX46_RS10320

8. Lysophospholipase L1 (2-acylglycerophosphotidate, n-C12:0) (periplasm) (rxn08796_c0), EC 3.1.1.5
   H2O + 1-dodecanoyl-sn-glycerol 3-phosphate <-> H+ + Glycerol-3-phosphate + ddca  (cytosol)
   Genes: gene-HLX46_RS10320

9. Lysophospholipase L2 (2-acylglycerophosphotidate, n-C18:1) (rxn08823_c0), EC 3.1.1.5
   H2O + 2-octadec-11-enoyl-sn-glycerol 3-phosphate <-> 2 H+ + Glycerol-3-phosphate + octadecenoate  (cytosol)
   Genes: gene-HLX46_RS10320

10. Lysophospholipase L1 (2-acylglycerophosphotidate, n-C18:1) (periplasm) (rxn08802_c0), EC 3.1.1.5
   H2O + 1-octadec-11-enoyl-sn-glycerol 3-phosphate <-> 2 H+ + Glycerol-3-phosphate + octadecenoate  (cytosol)
   Genes: gene-HLX46_RS10320

11. Phosphatidylglycerol synthase (n-C16:0) (rxn09111_c0), EC 2.7.8.5
   Glycerol-3-phosphate + CDP-1,2-dihexadecanoylglycerol <-> CMP + Phosphatidylglycerophosphate dihexadecanoyl  (cytosol)
   Genes: gene-HLX46_RS12260

12. Phosphatidylglycerol synthase (n-C18:1) (rxn09114_c0), EC 2.7.8.5
   Glycerol-3-phosphate + CDP-1,2-dioctadec-11-enoylglycerol <-> CMP + Phosphatidylglycerophosphate dioctadec-11-enoyl  (cytosol)
   Genes: gene-HLX46_RS12260

13. Lysophospholipase L2 (2-acylglycerophosphotidate, n-C18:0) (rxn08822_c0), EC 3.1.1.5
   H2O + 2-octadecanoyl-sn-glycerol 3-phosphate <-> 2 H+ + Glycerol-3-phosphate + ocdca  (cytosol)
   Genes: gene-HLX46_RS10320

14. Lysophospholipase L1 (2-acylglycerophosphotidate, n-C18:0) (periplasm) (rxn08801_c0), EC 3.1.1.5
   H2O + 1-octadecanoyl-sn-glycerol 3-phosphate <-> H+ + Glycerol-3-phosphate + ocdca  (cytosol)
   Genes: gene-HLX46_RS10320

15. Lysophospholipase L2 (2-acylglycerophosphotidate, n-C16:1) (rxn08821_c0), EC 3.1.1.5
   H2O + 2-hexadec-9-enoyl-sn-glycerol 3-phosphate <-> 2 H+ + Glycerol-3-phosphate + hexadecenoate  (cytosol)
   Genes: gene-HLX46_RS10320

16. glycerol-3-phosphate acyltransferase (C12:0) (rxn08546_c0), EC 2.3.1.15
   Glycerol-3-phosphate + Dodecanoyl-ACP -> ACP + 1-dodecanoyl-sn-glycerol 3-phosphate  (cytosol)
   Genes: gene-HLX46_RS08220

17. Phosphatidylglycerol synthase (n-C18:0) (rxn09113_c0), EC 2.7.8.5
   Glycerol-3-phosphate + CDP-1,2-dioctadecanoylglycerol <-> CMP + Phosphatidylglycerophosphate dioctadecanoyl  (cytosol)
   Genes: gene-HLX46_RS12260

18. Lysophospholipase L2 (2-acylglycerophosphotidate, n-C16:0) (rxn08820_c0), EC 3.1.1.5
   H2O + 2-hexadecanoyl-sn-glycerol 3-phosphate <-> 2 H+ + Glycerol-3-phosphate + Palmitate  (cytosol)
   Genes: gene-HLX46_RS10320

19. Phosphatidylglycerol synthase (n-C14:1) (rxn09110_c0), EC 2.7.8.5
   Glycerol-3-phosphate + CDP-1,2-ditetradec-7-enoylglycerol <-> CMP + Phosphatidylglycerophosphate ditetradec-7-enoyl  (cytosol)
   Genes: gene-HLX46_RS12260

20. Lysophospholipase L2 (2-acylglycerophosphotidate, n-C14:0) (rxn08818_c0), EC 3.1.1.5
   H2O + 2-tetradecanoyl-sn-glycerol 3-phosphate <-> 2 H+ + Glycerol-3-phosphate + Myristic acid  (cytosol)
   Genes: gene-HLX46_RS10320

21. Glycerophosphodiester phosphodiesterase (Glycerophosphoserine) (rxn08668_c0), EC 3.1.4.46
   H2O + Glycerophosphoserine <-> L-Serine + H+ + Glycerol-3-phosphate  (cytosol)
   Genes: gene-HLX46_RS10420

22. glycerol-3-phosphate acyltransferase (C14:1) (rxn08548_c0), EC 2.3.1.15
   2 H+ + Glycerol-3-phosphate + Tetradecenoyl-ACP -> ACP + 1-tetradec-7-enoyl-sn-glycerol 3-phosphate  (cytosol)
   Genes: gene-HLX46_RS08220

23. Lysophospholipase L1 (2-acylglycerophosphotidate, n-C14:1) (periplasm) (rxn08798_c0), EC 3.1.1.5
   H2O + 1-tetradec-7-enoyl-sn-glycerol 3-phosphate -> 2 H+ + Glycerol-3-phosphate + tetradecenoate  (cytosol)
   Genes: gene-HLX46_RS10320

24. Phosphatidylglycerol synthase (n-C14:0) (rxn09109_c0), EC 2.7.8.5
   Glycerol-3-phosphate + CDP-1,2-ditetradecanoylglycerol <-> CMP + Phosphatidylglycerophosphate ditetradecanoyl  (cytosol)
   Genes: gene-HLX46_RS12260

25. glycerol-3-phosphate acyltransferase (C16:0) (rxn08549_c0), EC 2.3.1.15
   2 H+ + Glycerol-3-phosphate + Palmitoyl-ACP -> ACP + 1-hexadecanoyl-sn-glycerol 3-phosphate  (cytosol)
   Genes: gene-HLX46_RS08220

26. Lysophospholipase L1 (2-acylglycerophosphotidate, n-C16:1) (periplasm) (rxn08800_c0), EC 3.1.1.5
   H2O + 1-hexadec-9-enoyl-sn-glycerol 3-phosphate <-> 2 H+ + Glycerol-3-phosphate + hexadecenoate  (cytosol)
   Genes: gene-HLX46_RS10320

27. Lysophospholipase L1 (2-acylglycerophosphotidate, n-C14:0) (periplasm) (rxn08797_c0), EC 3.1.1.5
   H2O + 1-tetradecanoyl-sn-glycerol 3-phosphate <-> H+ + Glycerol-3-phosphate + Myristic acid  (cytosol)
   Genes: gene-HLX46_RS10320

28. Phosphatidylglycerol synthase (n-C12:0) (rxn09108_c0), EC 2.7.8.5
   Glycerol-3-phosphate + CDP-1,2-didodecanoylglycerol <-> CMP + Phosphatidylglycerophosphate didodecanoyl  (cytosol)
   Genes: gene-HLX46_RS12260

29. Phosphatidylglycerol synthase (n-C16:1) (rxn09112_c0), EC 2.7.8.5
   Glycerol-3-phosphate + CDP-1,2-dihexadec-9-enoylglycerol <-> CMP + Phosphatidylglycerophosphate dihexadec-9-enoyl  (cytosol)
   Genes: gene-HLX46_RS12260

30. Lysophospholipase L2 (2-acylglycerophosphoethanolamine, n-C14:0) (rxn08839_c0), EC 3.1.1.5
   H2O + 2-Acyl-sn-glycero-3-phosphoethanolamine tetradecanoyl <-> H+ + Glycerophosphoethanolamine + Myristic acid  (cytosol)
   Genes: gene-HLX46_RS10320

31. Lysophospholipase L2 (2-acylglycerophosphoethanolamine, n-C18:1) (rxn08844_c0), EC 3.1.1.5
   H2O + 2-Acyl-sn-glycero-3-phosphoethanolamine octadec-11-enoyl <-> H+ + Glycerophosphoethanolamine + octadecenoate  (cytosol)
   Genes: gene-HLX46_RS10320

32. Lysophospholipase L2 (2-acylglycerophosphoethanolamine, n-C18:0) (rxn08843_c0), EC 3.1.1.5
   H2O + 2-Acyl-sn-glycero-3-phosphoethanolamine (n-C18:0) <-> H+ + Glycerophosphoethanolamine + ocdca  (cytosol)
   Genes: gene-HLX46_RS10320

33. Lysophospholipase L1 (2-acylglycerophosphoethanolamine, n-C14:0) (periplasm) (rxn08804_c0), EC 3.1.1.5
   H2O + 1-Acyl-sn-glycero-3-phosphoethanolamine tetradecanoyl <-> H+ + Glycerophosphoethanolamine + Myristic acid  (cytosol)
   Genes: gene-HLX46_RS10320

34. Lysophospholipase L1 (2-acylglycerophosphoethanolamine, n-C12:0) (periplasm) (rxn08803_c0), EC 3.1.1.5
   H2O + 1-Acyl-sn-glycero-3-phosphoethanolamine dodecanoyl <-> H+ + Glycerophosphoethanolamine + ddca  (cytosol)
   Genes: gene-HLX46_RS10320

35. sn-Glycero-3-phosphoethanolamine glycerophosphohydrolase (rxn01073_c0), EC 3.1.4.46, 3.1.4.2
   H2O + Glycerophosphoethanolamine -> H+ + Glycerol-3-phosphate + Aminoethanol  (cytosol)
   Genes: gene-HLX46_RS10420

36. Lysophospholipase L1 (2-acylglycerophosphoethanolamine, n-C16:0) (periplasm) (rxn08806_c0), EC 3.1.1.5
   H2O + 1-Acyl-sn-glycero-3-phosphoethanolamine hexadecanoyl <-> H+ + Palmitate + Glycerophosphoethanolamine  (cytosol)
   Genes: gene-HLX46_RS10320

37. Lysophospholipase L1 (2-acylglycerophosphoglycerol, n-C16:0) (periplasm) (rxn08813_c0), EC 3.1.1.5
   H2O + 1-Acyl-sn-glycero-3-phosphoglycerol hexadecanoyl <-> H+ + Palmitate + Glycerophosphoglycerol  (cytosol)
   Genes: gene-HLX46_RS10320

38. Lysophospholipase L2 (2-acylglycerophosphoglycerol, n-C16:0) (rxn08848_c0), EC 3.1.1.5
   H2O + 2-Acyl-sn-glycero-3-phosphoglycerol hexadecanoyl <-> H+ + Palmitate + Glycerophosphoglycerol  (cytosol)
   Genes: gene-HLX46_RS10320

39. Glycerophosphodiester phosphodiesterase (Glycerophosphoglycerol) (rxn08669_c0), EC 3.1.4.46
   H2O + Glycerophosphoglycerol -> H+ + Glycerol-3-phosphate + Glycerol  (cytosol)
   Genes: gene-HLX46_RS10420

40. Lysophospholipase L1 (2-acylglycerophosphoglycerol, n-C16:1) (periplasm) (rxn08814_c0), EC 3.1.1.5
   H2O + 1-Acyl-sn-glycero-3-phosphoglycerol hexadec-9-enoyl <-> H+ + Glycerophosphoglycerol + hexadecenoate  (cytosol)
   Genes: gene-HLX46_RS10320

41. Lysophospholipase L2 (2-acylglycerophosphoglycerol, n-C12:0) (rxn08845_c0), EC 3.1.1.5
   H2O + 2-Acyl-sn-glycero-3-phosphoglycerol dodecanoyl <-> H+ + ddca + Glycerophosphoglycerol  (cytosol)
   Genes: gene-HLX46_RS10320

42. Lysophospholipase L1 (2-acylglycerophosphoglycerol, n-C12:0) (periplasm) (rxn08810_c0), EC 3.1.1.5
   H2O + 1-Acyl-sn-glycero-3-phosphoglycerol dodecanoyl <-> H+ + ddca + Glycerophosphoglycerol  (cytosol)
   Genes: gene-HLX46_RS10320

43. Lysophospholipase L1 (2-acylglycerophosphoglycerol, n-C18:0) (periplasm) (rxn08815_c0), EC 3.1.1.5
   H2O + 1-Acyl-sn-glycero-3-phosphoglycerol octadecanoyl <-> H+ + ocdca + Glycerophosphoglycerol  (cytosol)
   Genes: gene-HLX46_RS10320

44. Lysophospholipase L2 (2-acylglycerophosphoglycerol, n-C18:0) (rxn08850_c0), EC 3.1.1.5
   H2O + 2-Acyl-sn-glycero-3-phosphoglycerol octadecanoyl <-> H+ + ocdca + Glycerophosphoglycerol  (cytosol)
   Genes: gene-HLX46_RS10320

45. Lysophospholipase L1 (2-acylglycerophosphoglycerol, n-C14:1) (periplasm) (rxn08812_c0), EC 3.1.1.5
   H2O + 1-Acyl-sn-glycero-3-phosphoglycerol tetradec-7-enoyl <-> H+ + Glycerophosphoglycerol + tetradecenoate  (cytosol)
   Genes: gene-HLX46_RS10320

46. Lysophospholipase L2 (2-acylglycerophosphoglycerol, n-C14:0) (rxn08846_c0), EC 3.1.1.5
   H2O + 2-Acyl-sn-glycero-3-phosphoglycerol tetradecanoyl <-> H+ + Glycerophosphoglycerol + Myristic acid  (cytosol)
   Genes: gene-HLX46_RS10320

47. Lysophospholipase L2 (2-acylglycerophosphoglycerol, n-C18:1) (rxn08851_c0), EC 3.1.1.5
   H2O + 2-Acyl-sn-glycero-3-phosphoglycerol octadec-11-enoyl <-> H+ + Glycerophosphoglycerol + octadecenoate  (cytosol)
   Genes: gene-HLX46_RS10320

48. Lysophospholipase L1 (2-acylglycerophosphoglycerol, n-C14:0) (periplasm) (rxn08811_c0), EC 3.1.1.5
   H2O + 1-Acyl-sn-glycero-3-phosphoglycerol tetradecanoyl <-> H+ + Glycerophosphoglycerol + Myristic acid  (cytosol)
   Genes: gene-HLX46_RS10320

49. Lysophospholipase L1 (2-acylglycerophosphoglycerol, n-C18:1) (periplasm) (rxn08816_c0), EC 3.1.1.5
   H2O + 1-Acyl-sn-glycero-3-phosphoglycerol octadec-11-enoyl <-> H+ + Glycerophosphoglycerol + octadecenoate  (cytosol)
   Genes: gene-HLX46_RS10320

50. Lysophospholipase L2 (2-acylglycerophosphoglycerol, n-C16:1) (rxn08849_c0), EC 3.1.1.5
   H2O + 2-Acyl-sn-glycero-3-phosphoglycerol hexadec-9-enoyl <-> H+ + Glycerophosphoglycerol + hexadecenoate  (cytosol)
   Genes: gene-HLX46_RS10320

51. Lysophospholipase L2 (2-acylglycerophosphoethanolamine, n-C16:1) (rxn08842_c0), EC 3.1.1.5
   H2O + 2-Acyl-sn-glycero-3-phosphoethanolamine hexadec-9-enoyl <-> H+ + Glycerophosphoethanolamine + hexadecenoate  (cytosol)
   Genes: gene-HLX46_RS10320

52. Lysophospholipase L1 (2-acylglycerophosphoethanolamine, n-C14:1) (periplasm) (rxn08805_c0), EC 3.1.1.5
   H2O + 1-Acyl-sn-glycero-3-phosphoethanolamine tetradec-7-enoyl <-> H+ + Glycerophosphoethanolamine + tetradecenoate  (cytosol)
   Genes: gene-HLX46_RS10320

53. 1-tetradecanoyl-sn-glycerol 3-phosphate O-acyltransferase (n-C14:0) (rxn08084_c0), EC 2.3.1.51
   H+ + Myristoyl-ACP + 1-tetradecanoyl-sn-glycerol 3-phosphate -> ACP + 1,2-ditetradecanoyl-sn-glycerol 3-phosphate  (cytosol)
   Genes: gene-HLX46_RS06895 and gene-HLX46_RS03265 and gene-HLX46_RS13395

54. CDP-diacylglycerol synthetase (n-C14:0) (rxn08307_c0), EC 2.7.7.41
   CTP + 1,2-ditetradecanoyl-sn-glycerol 3-phosphate -> PPi + H+ + CDP-1,2-ditetradecanoylglycerol  (cytosol)
   Genes: gene-HLX46_RS04000

55. CDP-diacylglycerol synthetase (n-C14:1) (rxn08308_c0), EC 2.7.7.41
   CTP + 1,2-ditetradec-7-enoyl-sn-glycerol 3-phosphate -> PPi + H+ + CDP-1,2-ditetradec-7-enoylglycerol  (cytosol)
   Genes: gene-HLX46_RS04000

56. sn-Glycero-3-phosphocholine glycerophosphohydrolase (rxn00758_c0), EC 3.1.4.46, 3.1.4.2
   H2O + Glycerophosphocholine -> H+ + Glycerol-3-phosphate + Choline  (cytosol)
   Genes: gene-HLX46_RS10420

57. CDP-diacylglycerol synthetase (n-C18:0) (rxn08311_c0), EC 2.7.7.41
   CTP + 1,2-dioctadecanoyl-sn-glycerol 3-phosphate -> PPi + H+ + CDP-1,2-dioctadecanoylglycerol  (cytosol)
   Genes: gene-HLX46_RS04000

58. CDP-diacylglycerol synthetase (n-C12:0) (rxn08306_c0), EC 2.7.7.41
   CTP + 1,2-didodecanoyl-sn-glycerol 3-phosphate -> PPi + H+ + CDP-1,2-didodecanoylglycerol  (cytosol)
   Genes: gene-HLX46_RS04000

59. CDP-diacylglycerol synthetase (n-C16:1) (rxn08310_c0), EC 2.7.7.41
   CTP + 1,2-dihexadec-9-enoyl-sn-glycerol 3-phosphate -> PPi + H+ + CDP-1,2-dihexadec-9-enoylglycerol  (cytosol)
   Genes: gene-HLX46_RS04000

60. Lysophospholipase L2 (2-acylglycerophosphoglycerol, n-C14:1) (rxn08847_c0), EC 3.1.1.5
   H2O + 2-Acyl-sn-glycero-3-phosphoglycerol tetradec-7-enoyl -> H+ + Glycerophosphoglycerol + tetradecenoate  (cytosol)
   Genes: gene-HLX46_RS10320

61. 1-octadec-7-enoyl-sn-glycerol 3-phosphate O-acyltransferase (n-C18:1) (rxn08089_c0), EC 2.3.1.51
   H+ + Octadecenoyl-ACP + 1-octadec-11-enoyl-sn-glycerol 3-phosphate -> ACP + 1,2-dioctadec-11-enoyl-sn-glycerol 3-phosphate  (cytosol)
   Genes: gene-HLX46_RS06895 and gene-HLX46_RS03265 and gene-HLX46_RS13395

62. CDP-diacylglycerol synthetase (n-C18:1) (rxn08312_c0), EC 2.7.7.41
   CTP + 1,2-dioctadec-11-enoyl-sn-glycerol 3-phosphate -> PPi + H+ + CDP-1,2-dioctadec-11-enoylglycerol  (cytosol)
   Genes: gene-HLX46_RS04000

63. Lysophospholipase L2 (2-acylglycerophosphoethanolamine, n-C14:1) (rxn08840_c0), EC 3.1.1.5
   H2O + 2-Acyl-sn-glycero-3-phosphoethanolamine tetradec-7-enoyl -> H+ + Glycerophosphoethanolamine + tetradecenoate  (cytosol)
   Genes: gene-HLX46_RS10320

64. CDP-diacylglycerol synthetase (n-C16:0) (rxn08309_c0), EC 2.7.7.41
   CTP + 1,2-dihexadecanoyl-sn-glycerol 3-phosphate -> PPi + H+ + CDP-1,2-dihexadecanoylglycerol  (cytosol)
   Genes: gene-HLX46_RS04000

65. Lysophospholipase L2 (2-acylglycerophosphotidate, n-C14:1) (rxn08819_c0), EC 3.1.1.5
   H2O + 2-tetradec-7-enoyl-sn-glycerol 3-phosphate -> 2 H+ + Glycerol-3-phosphate + tetradecenoate  (cytosol)
   Genes: gene-HLX46_RS10320

Genes: gene-HLX46_RS11365, gene-HLX46_RS10320, gene-HLX46_RS06895, gene-HLX46_RS03265, gene-HLX46_RS13395, gene-HLX46_RS04000, gene-HLX46_RS10420, gene-HLX46_RS12260, gene-HLX46_RS08220